Nitrotoluene degradation in Prevotella sp. CAG:1092 (metagenomic species pangenome msp_0598)
Subsystem of Gut microbiome atlas model msp_0598, a genome-scale metabolic model of Prevotella sp. CAG:1092 (metagenomic species pangenome msp_0598). It holds 3 reactions.
The model file names no subsystems; reactions are grouped by the subsystem or pathway that their identifiers have in BiGG, VMH, KEGG or MetaCyc, so a group may be only a fragment of its pathway.

- 2 NADPH + 2 H+ + Trinitrotoluene -> H2O + 2 NADP + 4-Hydroxylamino-2,6-dinitrotoluene in the cytosol. rxn07804 (EC 1.-.-.-), no gene assigned.
- 2 NADH + 2 H+ + Trinitrotoluene -> H2O + 2 NAD + 4-Hydroxylamino-2,6-dinitrotoluene in the cytosol. rxn07807 (EC 1.-.-.-), no gene assigned.
- 2 NADH + 2 H+ + Trinitrotoluene <-> H2O + 2 NAD + 2-Hydroxylamino-4,6-dinitrotoluene in the cytosol. rxn07832 (EC 1.-.-.-), no gene assigned.